One subsystem of Rhodosporidium toruloides-GEM_v1.3.0 (ranaabarghout/kinGEMs), a genome-scale metabolic model of Rhodotorula toruloides NP11: 391 reactions and 240 genes (part 1 of 2).
The model file names no subsystems; reactions are grouped by the subsystem or pathway that their identifiers have in BiGG, VMH, KEGG or MetaCyc, so a group may be only a fragment of its pathway.

reaction | equation | compartment | EC | gene rule | PMID
2-dehydropantoate 2-reductase | 2-dehydropantoate + H+ + NADPH → (R)-pantoate + NADP(+) | cytoplasm | 1.1.1.169 | RHTO_01031 | -
pantothenate synthase | (R)-pantoate + ATP + beta-alanine → (R)-pantothenate + AMP + diphosphate + H+ | cytoplasm | 6.3.2.1 | RHTO_03426 | -
aldehyde dehydrogenase (acetaldehyde, NADP) | acetaldehyde + H2O + NADP(+) → acetate + 2 H+ + NADPH | cytoplasm | 1.2.1.4 | RHTO_04310 or RHTO_04425 or RHTO_05838 | -
acetyl-CoA synthetase | acetate + ATP + CoA → acetyl-CoA + AMP + diphosphate | cytoplasm | 6.2.1.1 | RHTO_08027 | -
2-isopropylmalate synthase | 3-methyl-2-oxobutanoate + acetyl-CoA + H2O → 2-isopropylmalate + CoA + H+ | cytoplasm | 2.3.3.13 | RHTO_03109 | -
acetyl-CoA C-acetyltransferase | 2 acetyl-CoA → acetoacetyl-CoA + CoA | cytoplasm | 2.3.1.9 | RHTO_02048 | -
hydroxymethylglutaryl CoA synthase | acetoacetyl-CoA + acetyl-CoA + H2O → 3-hydroxy-3-methylglutaryl-CoA + CoA + H+ | cytoplasm | 2.3.3.10 | RHTO_02305 | -
hydroxymethylglutaryl CoA reductase | 3-hydroxy-3-methylglutaryl-CoA + 2 H+ + 2 NADPH → (R)-mevalonate + CoA + 2 NADP(+) | cytoplasm | 1.1.1.34 | RHTO_04045 | -
mevalonate kinase (atp) | (R)-mevalonate + ATP → (R)-5-phosphomevalonic acid + ADP + H+ | cytoplasm | 2.7.1.36 | RHTO_02122 | -
phosphomevalonate kinase | (R)-5-phosphomevalonic acid + ATP → (R)-5-diphosphomevalonic acid + ADP | cytoplasm | 2.7.4.2 | RHTO_02073 | -
mevalonate pyrophoshate decarboxylase | (R)-5-diphosphomevalonic acid + ATP → ADP + CO2 + isopentenyl diphosphate + phosphate | cytoplasm | 4.1.1.33 | RHTO_06005 | -
dimethylallyltranstransferase | isopentenyl diphosphate + prenyl diphosphate(3-) → diphosphate + geranyl diphosphate | cytoplasm | 2.5.1.1, 2.5.1.10 | RHTO_01660 | -
geranyltranstransferase | geranyl diphosphate + isopentenyl diphosphate → farnesyl diphosphate + diphosphate | cytoplasm | 2.5.1.1, 2.5.1.10 | RHTO_01660 | -
farnesyltranstransferase | farnesyl diphosphate + isopentenyl diphosphate → geranylgeranyl diphosphate + diphosphate | cytoplasm | 2.5.1.-, 2.5.1.1, 2.5.1.10, 2.5.1.29 | RHTO_02504 | -
squalene synthase | 2 farnesyl diphosphate + H+ + NADPH → 2 diphosphate + NADP(+) + squalene | cytoplasm | 2.5.1.21 | RHTO_02590 | -
aldehyde dehydrogenase (indole-3-acetaldehyde, NADP) | H2O + indol-3-ylacetaldehyde + NADP(+) → 2 H+ + indole-3-acetate + NADPH | cytoplasm | 1.2.1.4 | RHTO_04310 or RHTO_04425 or RHTO_05838 | -
glucose 6-phosphate dehydrogenase | D-glucose 6-phosphate + NADP(+) → 6-O-phosphono-D-glucono-1,5-lactone + H+ + NADPH | cytoplasm | 1.1.1.49 | RHTO_07853 | -
6-phosphogluconolactonase | 6-O-phosphono-D-glucono-1,5-lactone + H2O → 6-phospho-D-gluconate + H+ | cytoplasm | 3.1.1.31 | RHTO_07939 | -
phosphogluconate dehydrogenase | 6-phospho-D-gluconate + NADP(+) → CO2 + D-ribulose 5-phosphate + NADPH | cytoplasm | 1.1.1.44 | RHTO_02788 | -
3,4-dihydroxy-2-butanone-4-phosphate synthase | D-ribulose 5-phosphate → 2-hydroxy-3-oxobutyl phosphate + formate + H+ | cytoplasm | 4.1.99.12 | RHTO_05534 | -
riboflavin synthase | 2-hydroxy-3-oxobutyl phosphate + 5-amino-6-(D-ribitylamino)uracil → 6,7-dimethyl-8-(1-D-ribityl)lumazine + 2 H2O + phosphate | cytoplasm | 2.5.1.78 | RHTO_04229 | -
riboflavin synthase | 2 6,7-dimethyl-8-(1-D-ribityl)lumazine → 5-amino-6-(D-ribitylamino)uracil + riboflavin | cytoplasm | 2.5.1.9 | RHTO_04903 | -
riboflavin kinase | ATP + riboflavin → ADP + FMN + H+ | cytoplasm | 2.7.1.26 | RHTO_01320 | -
FMN adenylyltransferase | ATP + FMN + H+ → diphosphate + FAD | cytoplasm | 2.7.7.2 | RHTO_00614 | -
ribose-5-phosphate isomerase | D-ribulose 5-phosphate → ribose-5-phosphate | cytoplasm | 5.3.1.6 | RHTO_06311 | -
phosphoribosylpyrophosphate synthetase | ATP + ribose-5-phosphate → AMP + H+ + PRPP | cytoplasm | 2.7.6.1 | RHTO_02591 or RHTO_04328 | -
anthranilate phosphoribosyltransferase | anthranilate + PRPP → diphosphate + N-(5-phospho-beta-D-ribosyl)anthranilate | cytoplasm | 2.4.2.18 | RHTO_07763 | -
phosphoribosylanthranilate isomerase | N-(5-phospho-beta-D-ribosyl)anthranilate → 1-(2-carboxyphenylamino)-1-deoxy-D-ribulose 5-phosphate | cytoplasm | 5.3.1.24 | RHTO_02564 | -
indole-3-glycerol-phosphate synthase | 1-(2-carboxyphenylamino)-1-deoxy-D-ribulose 5-phosphate + H+ → 1-C-(indol-3-yl)glycerol 3-phosphate + CO2 + H2O | cytoplasm | 4.1.1.48, 4.1.3.27 | RHTO_02564 | -
tryptophan synthase (indoleglycerol phosphate) | 1-C-(indol-3-yl)glycerol 3-phosphate + L-serine → glyceraldehyde 3-phosphate + H2O + L-tryptophan | cytoplasm | 4.2.1.20 | RHTO_04213 or RHTO_04214 | -
glyceraldehyde-3-phosphate dehydrogenase | glyceraldehyde 3-phosphate + NAD + phosphate → 1,3-bisphospho-D-glycerate + H+ + NADH | cytoplasm | 1.2.1.12 | RHTO0S_19e00408g or RHTO_01292 or RHTO_03746 | -
diphosphoglyceromutase | 1,3-bisphospho-D-glycerate → 2,3-bisphospho-D-glyceric acid + H+ | cytoplasm | 5.4.2.11 | RHTO_07773 | -
phosphoglycerate kinase | 1,3-bisphospho-D-glycerate + ADP → 3-phosphonato-D-glycerate(3-) + ATP | cytoplasm | 2.7.2.3 | RHTO0S_30e00254g or RHTO_00033 | -
phosphoglycerate mutase | 3-phosphonato-D-glycerate(3-) → 2-phospho-D-glyceric acid | cytoplasm | 5.4.2.11 | RHTO_04793 or RHTO_07535 or RHTO_07773 | -
enolase | 2-phospho-D-glyceric acid → H2O + phosphoenolpyruvate | cytoplasm | 4.2.1.11 | RHTO_00323 | -
3-deoxy-D-arabino-heptulosonate 7-phosphate synthetase | D-erythrose 4-phosphate + H2O + phosphoenolpyruvate → 7-phospho-2-dehydro-3-deoxy-D-arabino-heptonic acid + phosphate | cytoplasm | 2.5.1.54 | RHTO_02272 or RHTO_03757 | -
3-dehydroquinate synthase | 7-phospho-2-dehydro-3-deoxy-D-arabino-heptonic acid → 3-dehydroquinate + phosphate | cytoplasm | 1.1.1.25, 2.5.1.19, 2.7.1.71, 4.2.1.10, 4.2.3.4 | RHTO_01057 | -
3-dehydroquinate dehydratase | 3-dehydroquinate → 3-dehydroshikimate + H2O | cytoplasm | 1.1.1.25, 2.5.1.19, 2.7.1.71, 4.2.1.10, 4.2.3.4 | RHTO_01057 | -
shikimate dehydrogenase | 3-dehydroshikimate + H+ + NADPH → NADP(+) + shikimate | cytoplasm | 1.1.1.25, 2.5.1.19, 2.7.1.71, 4.2.1.10, 4.2.3.4 | RHTO_01057 | -
isocitrate dehydrogenase (NADP) | isocitrate + NADP(+) → 2-oxoglutarate + CO2 + NADPH | cytoplasm | 1.1.1.42 | RHTO_04315 | -
aspartate transaminase | 2-oxoglutarate + L-aspartate → L-glutamate + oxaloacetate | cytoplasm | 2.6.1.1 | RHTO_00425 | -
2-aminoadipate transaminase | 2-oxoadipic acid + L-glutamate → 2-oxoglutarate + L-2-aminoadipate | cytoplasm | 2.6.1.39, 2.6.1.57, 2.6.1.7 | RHTO_07353 | -
glutamate synthase (NADH2) | 2-oxoglutarate + H+ + L-glutamine + NADH → 2 L-glutamate + NAD | cytoplasm | 1.4.1.14 | RHTO_00025 | -
glutamate decarboxylase | H+ + L-glutamate → CO2 + gamma-aminobutyrate | cytoplasm | 4.1.1.15 | RHTO_01440 | -
glutamyl-tRNA synthetase | ATP + L-glutamate + tRNA(Glu) → AMP + diphosphate + Glu-tRNA(Glu) | cytoplasm | 6.1.1.17 | RHTO_03621 | -
histidinol-phosphate transaminase | 3-(imidazol-4-yl)-2-oxopropyl dihydrogen phosphate + L-glutamate → 2-oxoglutarate + L-histidinol phosphate | cytoplasm | 2.6.1.9 | RHTO_06254 | -
isoleucine transaminase | 2-oxoglutarate + L-isoleucine → (S)-3-methyl-2-oxopentanoate + L-glutamate | cytoplasm | 2.6.1.42 | RHTO_05760 | -
3-methyl-2-oxopentanoate decarboxylase | (S)-3-methyl-2-oxopentanoate + H+ → 2-methylbutanal + CO2 | cytoplasm | 4.1.1.-, 4.1.1.1, 4.1.1.43, 4.1.1.74 | RHTO_00098 | -
aldehyde dehydrogenase (2-methylbutanol, NAD) | 2-methylbutanal + H+ + NADH → 2-methylbutanol + NAD | cytoplasm | 1.1.1.-, 1.1.1.1, 1.1.1.284 | RHTO_03062 or RHTO_03098 or RHTO_03559 | -
aldehyde dehydrogenase (2-methylbutanol, NADP) | 2-methylbutanal + H+ + NADPH → 2-methylbutanol + NADP(+) | cytoplasm | 1.1.1.-, 1.1.1.2 | RHTO_00641 or RHTO_01922 or RHTO_01930 or RHTO_03963 or RHTO_06555 or RHTO_07249 or RHTO_07889 | -
prephenate dehydrogenase (NADP) | NADP(+) + prephenate → 3-(4-hydroxyphenyl)pyruvate + CO2 + NADPH | cytoplasm | 1.3.1.13 | RHTO_05944 | -
tyrosine transaminase | 3-(4-hydroxyphenyl)pyruvate + L-glutamate → 2-oxoglutarate + L-tyrosine | cytoplasm | 2.6.1.39, 2.6.1.57 | RHTO_00143 or RHTO_07034 | -
L-erythro-4-hydroxyglutamate:2-oxoglutarate aminotransferase | 2-oxoglutarate + erythro-4-hydroxy-L-glutamic acid → 4-hydroxy-2-oxoglutarate + L-glutamate | cytoplasm | 2.6.1.1 | RHTO_00425 | -
saccharopine dehydrogenase (NADP, L-glutamate forming) | H+ + L-allysine + L-glutamate + NADPH → H2O + L-saccharopine + NADP(+) | cytoplasm | 1.5.1.10 | RHTO_04540 | -
saccharopine dehydrogenase (NAD, L-lysine forming) | H2O + L-saccharopine + NAD → 2-oxoglutarate + H+ + L-lysine + NADH | cytoplasm | 1.5.1.7 | RHTO_03579 | -
leucine transaminase | 2-oxoglutarate + L-leucine → 4-methyl-2-oxopentanoate + L-glutamate | cytoplasm | 2.6.1.42 | RHTO_05760 | -
4-methyl-2-oxopentanoate decarboxylase | 4-methyl-2-oxopentanoate + H+ → 3-methylbutanal + CO2 | cytoplasm | 4.1.1.- | RHTO_00098 | -
aldehyde dehydrogenase (isoamyl alcohol, NAD) | 3-methylbutanal + H+ + NADH → isoamylol + NAD | cytoplasm | 1.1.1.-, 1.1.1.1, 1.1.1.284 | RHTO_03062 or RHTO_03098 or RHTO_03559 | -
aldehyde dehydrogenase (isoamyl alcohol, NADP) | 3-methylbutanal + H+ + NADPH → isoamylol + NADP(+) | cytoplasm | 1.1.1.2 | RHTO_01922 or RHTO_01930 or RHTO_07249 or RHTO_07889 | -
ornithine transaminase | 2-oxoglutarate + ornithine → L-glutamate + L-glutamic 5-semialdehyde | cytoplasm | 2.6.1.13 | RHTO_02358 | -
phenylalanine transaminase | 2-oxoglutarate + L-phenylalanine → keto-phenylpyruvate + L-glutamate | cytoplasm | 2.6.1.39, 2.6.1.57 | RHTO_00143 or RHTO_07034 | -
tryptophan transaminase | keto-phenylpyruvate + L-tryptophan → indole-3-pyruvate + L-phenylalanine | cytoplasm | 2.6.1.57, 2.6.1.7 | RHTO_07034 | -
indole-3-pyruvate decarboxylase | H+ + indole-3-pyruvate → CO2 + indol-3-ylacetaldehyde | cytoplasm | 4.1.1.-, 4.1.1.1, 4.1.1.43, 4.1.1.74 | RHTO_00098 | -
aldehyde dehydrogenase (tryptophol, NAD) | H+ + indol-3-ylacetaldehyde + NADH → NAD + tryptophol | cytoplasm | 1.1.1.-, 1.1.1.1, 1.1.1.284 | RHTO_03062 or RHTO_03098 or RHTO_03559 | -
phenylalanine transaminase | L-phenylalanine + pyruvate → keto-phenylpyruvate + L-alanine | cytoplasm | 2.6.1.57, 2.6.1.7 | RHTO_07034 | -
alanine glyoxylate aminotransferase | glyoxylate + L-alanine → L-glycine + pyruvate | cytoplasm | 2.6.1.44 | RHTO_05191 | -
phosphoribosylglycinamidine synthetase | 5-phosphoribosylamine + ATP + L-glycine → 5-phospho-ribosyl-glycineamide + ADP + H+ + phosphate | cytoplasm | 6.3.3.1, 6.3.4.13 | RHTO_01050 | -
glycinamide ribotide transformylase | 10-formyl-THF + 5-phospho-ribosyl-glycineamide → 5'-phosphoribosyl-N-formylglycineamide + H+ + THF | cytoplasm | 2.1.2.2 | RHTO_01888 | -
5'-phosphoribosylformyl glycinamidine synthetase | 5'-phosphoribosyl-N-formylglycineamide + ATP + H2O + L-glutamine → 5'-phosphoribosyl-N-formylglycineamidine + ADP + H+ + L-glutamate + phosphate | cytoplasm | 6.3.5.3 | RHTO_02389 | -
phopshoribosylaminoimidazole synthetase | 5'-phosphoribosyl-N-formylglycineamidine + ATP → 5'-phosphoribosyl-5-aminoimidazole + ADP + 2 H+ + phosphate | cytoplasm | 6.3.3.1, 6.3.4.13 | RHTO_01050 | -
phosphoribosylaminoimidazole-carboxylase | 5'-phosphoribosyl-5-aminoimidazole + ATP + CO2 + H2O → ADP + H+ + phosphate + phosphoribosyl-carboxy-aminoimidazole | cytoplasm | 4.1.1.21 | RHTO_02297 | -
phosphoribosyl amino imidazolesuccinocarbozamide synthetase | ATP + L-aspartate + phosphoribosyl-carboxy-aminoimidazole → 5'-phosphoribosyl-4-(N-succinocarboxamide)-5-aminoimidazole + ADP + H+ + phosphate | cytoplasm | 6.3.2.6 | RHTO_04173 | -
adenylosuccinate lyase (AICAR) | 5'-phosphoribosyl-4-(N-succinocarboxamide)-5-aminoimidazole → AICAR + fumarate | cytoplasm | 4.3.2.2 | RHTO_00111 | -
phosphoribosylaminoimidazolecarboxamide formyltransferase | 10-formyl-THF + AICAR → phosphoribosyl-formamido-carboxamide + THF | cytoplasm | 2.1.2.3, 3.5.4.10 | RHTO_04819 | -
inosine monophosphate cyclohydrolase | phosphoribosyl-formamido-carboxamide → H2O + IMP | cytoplasm | 2.1.2.3, 3.5.4.10 | RHTO_04819 | -
IMP dehydrogenase | H2O + IMP + NAD → H+ + NADH + xanthosine-5-phosphate | cytoplasm | 1.1.1.205 | RHTO_05912 | -
glycine hydroxymethyltransferase | L-serine + THF → 5,10-methylenetetrahydrofolate + H2O + L-glycine | cytoplasm | 2.1.2.1 | RHTO_04131 | -
fumarase, cytoplasmic | fumarate + H2O → (S)-malate | cytoplasm | 4.2.1.2 | RHTO_05746 | -
malate dehydrogenase, cytoplasmic | (S)-malate + NAD → H+ + NADH + oxaloacetate | cytoplasm | 1.1.1.37 | RHTO_03745 | -
phosphoenolpyruvate carboxykinase | ATP + oxaloacetate → ADP + CO2 + phosphoenolpyruvate | cytoplasm | 4.1.1.49 | RHTO_07480 | -
3-phosphoshikimate 1-carboxyvinyltransferase | 3-phosphoshikimic acid + phosphoenolpyruvate → 5-O-(1-carboxyvinyl)-3-phosphoshikimic acid + phosphate | cytoplasm | 1.1.1.25, 2.5.1.19, 2.7.1.71, 4.2.1.10, 4.2.3.4 | RHTO_01057 | -
chorismate synthase | 5-O-(1-carboxyvinyl)-3-phosphoshikimic acid → chorismate + phosphate | cytoplasm | 4.2.3.5 | RHTO_05784 | -
anthranilate synthase | chorismate + L-glutamine → anthranilate + H+ + L-glutamate + pyruvate | cytoplasm | 4.1.3.27 | RHTO_02730 and RHTO_02564 | -
pyruvate decarboxylase | H+ + pyruvate → acetaldehyde + CO2 | cytoplasm | 4.1.1.-, 4.1.1.1, 4.1.1.43, 4.1.1.74 | RHTO_00098 | -
acetaldehyde condensation | 2 acetaldehyde → (R)-acetoin | cytoplasm | 4.1.1.-, 4.1.1.1, 4.1.1.43, 4.1.1.74 | RHTO_00098 | -
pyruvate decarboxylase (acetoin-forming) | acetaldehyde + H+ + pyruvate → (R)-acetoin + CO2 | cytoplasm | 4.1.1.-, 4.1.1.1, 4.1.1.43, 4.1.1.74 | RHTO_00098 | -
alcohol dehydrogenase, (acetaldehyde to ethanol) | acetaldehyde + H+ + NADH → ethanol + NAD | cytoplasm | 1.1.1.1 | RHTO_03062 or RHTO_03098 | -
alcohol dehydrogenase (ethanol to acetaldehyde) | ethanol + NAD → acetaldehyde + H+ + NADH | cytoplasm | 1.1.1.1 | RHTO_03062 | -
acetaldehyde dehydrogenase | acetaldehyde + H2O + NAD → acetate + H+ + NADH | cytoplasm | 1.2.1.3 | RHTO0S_21e01882g or RHTO_02062 or RHTO_04310 or RHTO_04425 or RHTO_05680 or RHTO_05838 | -
chorismate mutase | chorismate → prephenate | cytoplasm | 5.4.99.5 | RHTO_03895 | -
prephenate dehydratase | H+ + prephenate → CO2 + H2O + keto-phenylpyruvate | cytoplasm | 4.2.1.51 | RHTO_03474 | -
pyruvate kinase | ADP + H+ + phosphoenolpyruvate → ATP + pyruvate | cytoplasm | 2.7.1.40 | RHTO_01610 | -
tyrosine transaminase | 3-(4-hydroxyphenyl)pyruvate + L-alanine → L-tyrosine + pyruvate | cytoplasm | 2.6.1.57, 2.6.1.7 | RHTO_07034 | -
tryptophan transaminase | 2-oxoglutarate + L-tryptophan → indole-3-pyruvate + L-glutamate | cytoplasm | 2.6.1.39, 2.6.1.57 | RHTO_00143 or RHTO_07034 | -
valine transaminase | 2-oxoglutarate + L-valine → 3-methyl-2-oxobutanoate + L-glutamate | cytoplasm | 2.6.1.42 | RHTO_05760 | -
3-methyl-2-oxobutanoate decarboxylase | 3-methyl-2-oxobutanoate + H+ → CO2 + isobutyraldehyde | cytoplasm | 4.1.1.-, 4.1.1.1, 4.1.1.43, 4.1.1.74 | RHTO_00098 | -
aldehyde dehydrogenase (isobutyl alcohol, NAD) | H+ + isobutyraldehyde + NADH → isobutanol + NAD | cytoplasm | 1.1.1.-, 1.1.1.1, 1.1.1.284 | RHTO_03062 or RHTO_03098 or RHTO_03559 | -
aldehyde dehydrogenase (isobutyl alcohol, NADP) | H+ + isobutyraldehyde + NADPH → isobutanol + NADP(+) | cytoplasm | 1.1.1.2 | RHTO_01922 or RHTO_01930 or RHTO_07249 or RHTO_07889 | -
histidinol-phosphatase | H2O + L-histidinol phosphate → L-histidinol + phosphate | cytoplasm | 3.1.3.15 | RHTO_06924 | -
histidinol dehydrogenase | H2O + L-histidinol + 2 NAD → 3 H+ + L-histidine + 2 NADH | cytoplasm | 1.1.1.23, 3.5.4.19, 3.6.1.31 | RHTO_00518 | -
L-aminoadipate-semialdehyde dehydrogenase (NADPH) | ATP + H+ + L-2-aminoadipate + NADPH → AMP + diphosphate + L-allysine + NADP(+) | cytoplasm | 1.2.1.31, 1.2.1.95, 2.7.8.7 | RHTO_01494 and RHTO_06911 | -
shikimate kinase | ATP + shikimate → 3-phosphoshikimic acid + ADP + H+ | cytoplasm | 1.1.1.25, 2.5.1.19, 2.7.1.71, 4.2.1.10, 4.2.3.4 | RHTO_01057 | -
transaldolase | glyceraldehyde 3-phosphate + sedoheptulose 7-phosphate → D-erythrose 4-phosphate + D-fructose 6-phosphate | cytoplasm | 2.2.1.2 | RHTO_06955 | -
transketolase 2 | D-erythrose 4-phosphate + D-xylulose 5-phosphate → D-fructose 6-phosphate + glyceraldehyde 3-phosphate | cytoplasm | 2.2.1.1 | RHTO_03248 or RHTO_03251 | -
phosphofructokinase | ATP + D-fructose 6-phosphate → ADP + D-fructose 1,6-bisphosphate + H+ | cytoplasm | 2.7.1.11 | RHTO_00494 | -
fructose-bisphosphatase | D-fructose 1,6-bisphosphate + H2O → D-fructose 6-phosphate + phosphate | cytoplasm | 3.1.3.11 | RHTO_03046 | -
fructose-bisphosphate aldolase | D-fructose 1,6-bisphosphate → dihydroxyacetone phosphate + glyceraldehyde 3-phosphate | cytoplasm | 4.1.2.13 | RHTO_03043 | -
glycerol-3-phosphate dehydrogenase (NAD) | dihydroxyacetone phosphate + H+ + NADH → glycerol 3-phosphate + NAD | cytoplasm | 1.1.1.8 | RHTO_02273 or RHTO_08013 | -
triose-phosphate isomerase | dihydroxyacetone phosphate → glyceraldehyde 3-phosphate | cytoplasm | 5.3.1.1 | RHTO_01329 | -
ATP phosphoribosyltransferase | ATP + PRPP → 5-phosphoribosyl-ATP + diphosphate | cytoplasm | 2.4.2.17 | RHTO_07750 | -
phosphoribosyl-ATP pyrophosphatase | 5-phosphoribosyl-ATP + H2O → 1-(5-phosphoribosyl)-5'-AMP + diphosphate + H+ | cytoplasm | 1.1.1.23, 3.5.4.19, 3.6.1.31 | RHTO_00514 | -
phosphoribosyl-AMP cyclohydrolase | 1-(5-phosphoribosyl)-5'-AMP + H2O → 1-(5-phospho-D-ribosyl)-5-[(5-phospho-D-ribosylamino)methylideneamino]imidazole-4-carboxamide | cytoplasm | 1.1.1.23, 3.5.4.19, 3.6.1.31 | RHTO_00514 | -
1-(5-phosphoribosyl)-5-[(5-phosphoribosylamino)methylideneamino)imidazole-4-carboxamide isomerase | 1-(5-phospho-D-ribosyl)-5-[(5-phospho-D-ribosylamino)methylideneamino]imidazole-4-carboxamide → 5-[(5-phospho-1-deoxy-D-ribulos-1-ylamino)methylideneamino]-1-(5-phospho-D-ribosyl)imidazole-4-carboxamide | cytoplasm | 5.3.1.16 | RHTO_00551 | -
Imidazole-glycerol-3-phosphate synthase | 5-[(5-phospho-1-deoxy-D-ribulos-1-ylamino)methylideneamino]-1-(5-phospho-D-ribosyl)imidazole-4-carboxamide + L-glutamine → AICAR + D-erythro-1-(imidazol-4-yl)glycerol 3-phosphate + H+ + L-glutamate | cytoplasm | 2.4.2.-, 4.1.3.- | RHTO_00280 | -
imidazoleglycerol-phosphate dehydratase | D-erythro-1-(imidazol-4-yl)glycerol 3-phosphate → 3-(imidazol-4-yl)-2-oxopropyl dihydrogen phosphate + H2O | cytoplasm | 4.2.1.19 | RHTO_02077 | -
guanine phosphoribosyltransferase | guanine + PRPP → diphosphate + GMP | cytoplasm | 2.4.2.8 | RHTO_04846 | -
hypoxanthine phosphoribosyltransferase (Hypoxanthine) | hypoxanthine + PRPP → diphosphate + IMP | cytoplasm | 2.4.2.8 | RHTO_04846 | -
phosphoribosylpyrophosphate amidotransferase | H2O + L-glutamine + PRPP → 5-phosphoribosylamine + diphosphate + L-glutamate | cytoplasm | 2.4.2.14 | RHTO_02924 | -
transketolase 1 | D-xylulose 5-phosphate + ribose-5-phosphate → glyceraldehyde 3-phosphate + sedoheptulose 7-phosphate | cytoplasm | 2.2.1.1 | RHTO_03248 or RHTO_03251 | -
phosphofructokinase (s7p) | ATP + sedoheptulose 7-phosphate → ADP + H+ + sedoheptulose 1,7-bisphosphate | cytoplasm | 2.7.1.11 | RHTO_00494 | -
sedoheptulose 1,7-bisphosphate D-glyceraldehyde-3-phosphate-lyase | sedoheptulose 1,7-bisphosphate → D-erythrose 4-phosphate + dihydroxyacetone phosphate | cytoplasm | 4.1.2.13 | RHTO_03043 | -
sedoheptulose bisphosphatase | sedoheptulose 1,7-bisphosphate → phosphate + sedoheptulose 7-phosphate | cytoplasm | 3.1.3.37 | RHTO_05036 | -
ribulose 5-phosphate 3-epimerase | D-ribulose 5-phosphate → D-xylulose 5-phosphate | cytoplasm | 5.1.3.1 | RHTO_05984 | -
isopentenyl-diphosphate D-isomerase | isopentenyl diphosphate → prenyl diphosphate(3-) | cytoplasm | 5.3.3.2 | RHTO_05138 | -
mevalonate kinase (ctp) | (R)-mevalonate + CTP → (R)-5-phosphomevalonic acid + CDP + H+ | cytoplasm | 2.7.1.36 | RHTO_02122 | -
nucleoside diphosphate kinase | ATP + CDP → ADP + CTP | cytoplasm | 2.7.4.6 | RHTO_03292 | -
mevalonate kinase (gtp) | (R)-mevalonate + GTP → (R)-5-phosphomevalonic acid + GDP + H+ | cytoplasm | 2.7.1.36 | RHTO_02122 | -
mevalonate kinase (UTP) | (R)-mevalonate + UTP → (R)-5-phosphomevalonic acid + H+ + UDP | cytoplasm | 2.7.1.36 | RHTO_02122 | -
acetyl-CoA carboxylase, reaction | acetyl-CoA + ATP + bicarbonate → ADP + H+ + malonyl-CoA + phosphate | cytoplasm | 6.3.4.14 | RHTO_02161 and RHTO_02004 | -
malate synthase | acetyl-CoA + glyoxylate + H2O → (S)-malate + CoA + H+ | cytoplasm | 2.3.3.9 | RHTO_01459 | -
2-deoxy-D-arabino-heptulosonate 7-phosphate synthetase | D-erythrose 4-phosphate + H2O + phosphoenolpyruvate → 7-phospho-2-dehydro-3-deoxy-D-arabino-heptonic acid + phosphate | mitochondrion | 2.5.1.54 | RHTO_02272 or RHTO_03757 | -
2-hexaprenyl-6-methoxyphenol monooxygenase | 2-hexaprenyl-6-methoxyphenol + oxygen → 2-hexaprenyl-6-methoxy-1,4-benzoquinone + H2O | mitochondrion | 1.14.13.-, 2.1.1.114, 2.1.1.201, 2.1.1.64, 2.7.-.- | RHTO_06687 and RHTO_03730 and RHTO_05146 and RHTO_00339 and RHTO_06918 and RHTO_00813 and RHTO_01107 | -
2-hexaprenyl-6-methoxy-1,4-benzoquinone methyltransferase | 2-hexaprenyl-6-methoxy-1,4-benzoquinone + S-adenosyl-L-methionine → 2-hexaprenyl-6-methoxy-3-methyl-1,4-benzoquinone + H+ + S-adenosyl-L-homocysteine | mitochondrion | 1.14.13.-, 2.1.1.114, 2.1.1.201, 2.1.1.64, 2.7.-.- | RHTO_06687 and RHTO_03730 and RHTO_05146 and RHTO_00339 and RHTO_06918 and RHTO_00813 and RHTO_01107 | -
quinone oxidoreductase | 2-hexaprenyl-6-methoxy-3-methyl-1,4-benzoquinone + H+ + NADH + oxygen → 2-hexaprenyl-5-hydroxy-6-methoxy-3-methyl-1,4-benzoquinone + H2O + NAD | mitochondrion | 1.14.13.-, 2.1.1.114, 2.1.1.201, 2.1.1.64, 2.7.-.- | RHTO_06687 and RHTO_03730 and RHTO_05146 and RHTO_00339 and RHTO_06918 and RHTO_00813 and RHTO_01107 | -
hexaprenyldihydroxybenzoate methyltransferase | 2-hexaprenyl-5-hydroxy-6-methoxy-3-methyl-1,4-benzoquinone + H+ + S-adenosyl-L-methionine → S-adenosyl-L-homocysteine + ubiquinol-6 | mitochondrion | 1.14.13.-, 2.1.1.114, 2.1.1.201, 2.1.1.64, 2.7.-.- | RHTO_06687 and RHTO_03730 and RHTO_05146 and RHTO_00339 and RHTO_06918 and RHTO_00813 and RHTO_01107 | -
2-oxo-4-methyl-3-carboxypentanoate decarboxylation | (2S)-2-isopropyl-3-oxosuccinate + H+ → 4-methyl-2-oxopentanoate + CO2 | mitochondrion | 2.6.1.42 | RHTO_08045 | -
3-isopropylmalate dehydratase | (2R,3S)-3-isopropylmalate → 2-isopropylmaleic acid + H2O | cytoplasm | 4.2.1.33 | RHTO_07040 | -
2-isopropylmalate hydratase | 2-isopropylmaleic acid + H2O → 2-isopropylmalate | cytoplasm | 4.2.1.33 | RHTO_07040 | -
3-isopropylmalate dehydrogenase | (2R,3S)-3-isopropylmalate + NAD → (2S)-2-isopropyl-3-oxosuccinate + H+ + NADH | cytoplasm | 1.1.1.85 | RHTO_07196 | -
2-oxo-4-methyl-3-carboxypentanoate decarboxylation | (2S)-2-isopropyl-3-oxosuccinate + H+ → 4-methyl-2-oxopentanoate + CO2 | cytoplasm | 2.6.1.42 | RHTO_05760 | -
4-hydroxy-L-threonine synthase | 4-(phosphonooxy)-L-threonine + H2O → 4-hydroxy-L-threonine + phosphate | cytoplasm | 4.2.3.1 | RHTO_03928 | -
acetyl-CoA C-acyltransferase (palmitoyl-CoA) | 3-oxooctadecanoyl-CoA + CoA → acetyl-CoA + palmitoyl-CoA | peroxisome | 2.3.1.16 | RHTO_00300 or RHTO_02848 or RHTO_07118 | -
citrate synthase, peroxisomal | acetyl-CoA + H2O + oxaloacetate → citrate + CoA + H+ | peroxisome | 2.3.3.16 | RHTO_07345 | -
malate synthase | acetyl-CoA + glyoxylate + H2O → (S)-malate + CoA + H+ | peroxisome | 2.3.3.9 | RHTO_01459 | -
malate dehydrogenase, peroxisomal | (S)-malate + NAD → H+ + NADH + oxaloacetate | peroxisome | 1.1.1.37 | RHTO_03745 | -
acyl-CoA oxidase (hexadecanoyl-CoA) | oxygen + palmitoyl-CoA → hexadec-2-enoyl-CoA + hydrogen peroxide | peroxisome | 1.3.3.6 | RHTO_03890 | -
acetyl-CoA C-acyltransferase (tetracosanoyl-CoA) | 3-oxohexacosanoyl-CoA + CoA → acetyl-CoA + tetracosanoyl-CoA | peroxisome | 2.3.1.16 | RHTO_00300 or RHTO_02848 or RHTO_07118 | -
acyl-CoA oxidase (tetracosanoyl-CoA) | oxygen + tetracosanoyl-CoA → hydrogen peroxide + trans-tetracos-2-enoyl-CoA | peroxisome | 1.3.3.6 | RHTO_03890 | -
acetyl-CoA C-acyltransferase (myristoyl-CoA) | 3-oxopalmitoyl-CoA + CoA → acetyl-CoA + myristoyl-CoA | peroxisome | 2.3.1.16 | RHTO_00300 or RHTO_02848 or RHTO_07118 | -
acyl-CoA oxidase (tetradecanoyl-CoA) | myristoyl-CoA + oxygen → hydrogen peroxide + trans-tetradec-2-enoyl-CoA | peroxisome | 1.3.3.6 | RHTO_03890 | -
acetyl-CoA C-acyltransferase (lauroyl-CoA) | 3-oxotetradecanoyl-CoA + CoA → acetyl-CoA + lauroyl-CoA | peroxisome | 2.3.1.16 | RHTO_00300 or RHTO_02848 or RHTO_07118 | -
acyl-CoA oxidase (dodecanoyl-CoA) | lauroyl-CoA + oxygen → hydrogen peroxide + trans-dodec-2-enoyl-CoA | peroxisome | 1.3.3.6 | RHTO_03890 | -
acetyl-CoA C-acyltransferase (octanoyl-CoA) | 3-oxodecanoyl-CoA + CoA → acetyl-CoA + octanoyl-CoA | peroxisome | 2.3.1.16 | RHTO_00300 or RHTO_02848 or RHTO_07118 | -
acyl-CoA oxidase (octanoyl-CoA) | octanoyl-CoA + oxygen → hydrogen peroxide + trans-oct-2-enoyl-CoA | peroxisome | 1.3.3.6 | RHTO_03890 | -
acetyl-CoA C-acyltransferase (decanoyl-CoA) | 3-oxolauroyl-CoA + CoA → acetyl-CoA + decanoyl-CoA | peroxisome | 2.3.1.16 | RHTO_00300 or RHTO_02848 or RHTO_07118 | -
acyl-CoA oxidase (decanoyl-CoA) | decanoyl-CoA + oxygen → hydrogen peroxide + trans-dec-2-enoyl-CoA | peroxisome | 1.3.3.6 | RHTO_03890 | -
peroxisomal acyl-CoA thioesterase | decanoyl-CoA + H2O → CoA + decanoate + H+ | peroxisome | 3.1.2.2 | RHTO_01116 | -
acetyl-CoA synthetase nuclear | acetate + ATP + CoA → acetyl-CoA + AMP + diphosphate | nucleus | 6.2.1.1 | RHTO_08027 | -
acyl-CoA oxidase (hexacosanoyl-CoA) | hexacosanoyl-CoA + oxygen → hydrogen peroxide + trans-hexacos-2-enoyl-CoA | peroxisome | 1.3.3.6 | RHTO_03890 | -
adenosine monophosphate deaminase | AMP + H+ + H2O → ammonium + IMP | cytoplasm | 3.5.4.6 | RHTO_00810 | -
adenylate kinase | AMP + ATP → 2 ADP | cytoplasm | 2.7.4.3 | RHTO_03117 or RHTO_04701 | -
adenylate kinase | AMP + ATP → 2 ADP | mitochondrion | 2.7.4.10 | RHTO_02749 | -
adenylate kinase (GTP) | AMP + GTP → ADP + GDP | mitochondrion | 2.7.4.10 | RHTO_02749 | -
adenylosuccinate lyase | adenylo-succinate → AMP + fumarate | cytoplasm | 4.3.2.2 | RHTO_00111 | -
mitochondrial alcohol dehydrogenase | acetaldehyde + H+ + NADH → ethanol + NAD | mitochondrion | 1.1.1.1 | RHTO_03062 or RHTO_03098 or RHTO_04708 | -
aldehyde dehydrogenase (2-methylbutanol, NAD) | 2-methylbutanal + H+ + NADH → 2-methylbutanol + NAD | mitochondrion | 1.1.1.1 | RHTO_03062 or RHTO_03098 or RHTO_04708 | -
aldehyde dehydrogenase (2-phenylethanol, NAD) | H+ + NADH + phenylacetaldehyde → 2-phenylethanol + NAD | cytoplasm | 1.1.1.-, 1.1.1.1, 1.1.1.284 | RHTO_03062 or RHTO_03098 or RHTO_03559 | -
aldehyde dehydrogenase (2-phenylethanol, NAD) | H+ + NADH + phenylacetaldehyde → 2-phenylethanol + NAD | mitochondrion | 1.1.1.1 | RHTO_03062 or RHTO_03098 or RHTO_04708 | -
aldehyde dehydrogenase (2-phenylethanol, NADP) | H+ + NADPH + phenylacetaldehyde → 2-phenylethanol + NADP(+) | cytoplasm | 1.1.1.2 | RHTO_01922 or RHTO_01930 or RHTO_07249 or RHTO_07889 | -
aldehyde dehydrogenase (3-aminopropanal, NAD) | 3-aminopropanal + H2O + NAD → beta-alanine + 2 H+ + NADH | cytoplasm | 1.2.1.3 | RHTO0S_21e01882g or RHTO_04310 or RHTO_04425 or RHTO_05680 or RHTO_05838 | -
aldehyde dehydrogenase (acetylaldehyde, NAD) | acetaldehyde + H2O + NAD → acetate + 2 H+ + NADH | mitochondrion | 1.2.1.5 | RHTO_02062 or RHTO_04310 or RHTO_04425 or RHTO_05838 | -
acetyl-CoA synthetase | acetate + ATP + CoA → acetyl-CoA + AMP + diphosphate | mitochondrion | 6.2.1.1 | RHTO_08027 | -
2-isopropylmalate synthase | 3-methyl-2-oxobutanoate + acetyl-CoA + H2O → 2-isopropylmalate + CoA + H+ | mitochondrion | 2.3.3.13 | RHTO_03109 | -
acetyl-CoA C-acetyltransferase | 2 acetyl-CoA → acetoacetyl-CoA + CoA | mitochondrion | 2.3.1.9 | RHTO_02048 | -
hydroxymethylglutaryl CoA synthase | acetoacetyl-CoA + acetyl-CoA + H2O → 3-hydroxy-3-methylglutaryl-CoA + CoA + H+ | mitochondrion | 2.3.3.10 | RHTO_02305 | -
acetyl-Coa carboxylase | acetyl-CoA + ATP + bicarbonate → ADP + H+ + malonyl-CoA + phosphate | mitochondrion | 6.3.4.14, 6.4.1.2 | RHTO_02004 | -
citrate synthase | acetyl-CoA + H2O + oxaloacetate → citrate + CoA + H+ | mitochondrion | 2.3.3.1 | RHTO_06406 | -
citrate to cis-aconitate(3-) | citrate → cis-aconitate + H2O | mitochondrion | 4.2.1.3 | RHTO_00539 or RHTO_08030 | -
cis-aconitate(3-) to isocitrate | cis-aconitate + H2O → isocitrate | mitochondrion | 4.2.1.3 | RHTO_00539 or RHTO_08030 | -
isocitrate dehydrogenase (NAD+) | isocitrate + NAD → 2-oxoglutarate + CO2 + NADH | mitochondrion | 1.1.1.41 | RHTO_01289 or RHTO_01290 | -
isoleucine transaminase | 2-oxoglutarate + L-isoleucine → (S)-3-methyl-2-oxopentanoate + L-glutamate | mitochondrion | 2.6.1.42 | RHTO_08045 | -
acteylornithine transaminase | 2-acetamido-5-oxopentanoate + L-glutamate → 2-oxoglutarate + N(2)-acetyl-L-ornithine | mitochondrion | 2.6.1.11 | RHTO_07003 | -
L-erythro-4-hydroxyglutamate:2-oxoglutarate aminotransferase | 2-oxoglutarate + erythro-4-hydroxy-L-glutamic acid → 4-hydroxy-2-oxoglutarate + L-glutamate | mitochondrion | 2.6.1.1 | RHTO_01027 | -
aspartate transaminase | L-glutamate + oxaloacetate → 2-oxoglutarate + L-aspartate | mitochondrion | 2.6.1.1 | RHTO_01027 | -
leucine transaminase | 2-oxoglutarate + L-leucine → 4-methyl-2-oxopentanoate + L-glutamate | mitochondrion | 2.6.1.42 | RHTO_08045 | -
glutamyl-tRNA synthetase | ATP + L-glutamate + tRNA(Glu) → AMP + diphosphate + Glu-tRNA(Glu) | mitochondrion | 6.1.1.17 | RHTO_08004 | -
N-acteylglutamate synthase | acetyl-CoA + L-glutamate → CoA + H+ + N-acetyl-L-glutamate | mitochondrion | 2.3.1.1, 2.3.1.35 | RHTO_05134 | -
acetylglutamate kinase | ATP + N-acetyl-L-glutamate → ADP + N-acetyl-L-gamma-glutamyl phosphate | mitochondrion | 1.2.1.38, 2.7.2.8 | RHTO_01392 | -
N-acetyl-g-glutamyl-phosphate reductase | H+ + N-acetyl-L-gamma-glutamyl phosphate + NADPH → 2-acetamido-5-oxopentanoate + NADP(+) + phosphate | mitochondrion | 1.2.1.38, 2.7.2.8 | RHTO_01392 | -
aldehyde dehydrogenase (acetylaldehyde, NADP) | acetaldehyde + H2O + NADP(+) → acetate + 2 H+ + NADPH | mitochondrion | 1.2.1.5 | RHTO_02062 or RHTO_04310 or RHTO_04425 or RHTO_05838 | -
aldehyde dehydrogenase (indole-3-acetaldehyde, NADP) | H2O + indol-3-ylacetaldehyde + NADP(+) → 2 H+ + indole-3-acetate + NADPH | mitochondrion | 1.2.1.5 | RHTO_02062 or RHTO_04310 or RHTO_04425 or RHTO_05838 | -
isocitrate dehydrogenase | isocitrate + NADP(+) → 2-oxoglutarate + CO2 + NADPH | mitochondrion | 1.1.1.42 | RHTO_04315 | -
oxoglutarate dehydrogenase (lipoamide) | 2-oxoglutarate + H+ + lipoamide → CO2 + S(8)-succinyldihydrolipoamide | mitochondrion | 1.2.4.2, 1.8.1.4, 2.3.1.61 | RHTO_02312 and RHTO_07893 and RHTO_07860 | -
oxoglutarate dehydrogenase (dihydrolipoamide S-succinyltransferase) | CoA + S(8)-succinyldihydrolipoamide → dihydrolipoamide + succinyl-CoA | mitochondrion | 1.2.4.2, 1.8.1.4, 2.3.1.61 | RHTO_02312 and RHTO_07893 and RHTO_07860 | -
glycine-cleavage complex (lipoamide) | dihydrolipoamide + NAD → H+ + lipoamide + NADH | mitochondrion | 1.2.4.2, 1.4.4.2, 1.8.1.4, 2.1.2.10, 2.3.1.61 | (RHTO_02312 and RHTO_07893 and RHTO_04225) or (RHTO_02312 and RHTO_07893 and RHTO_07860) or (RHTO_02808 and RHTO_01709 and RHTO_07893 and RHTO_06925) or RHTO_07860 | -

Subsystem: Biosynthesis of secondary metabolites